Oxidative Phosphorylation in an organism or community that the file does not name
Subsystem of B_vulgatus_HM_720 (behzadk/ParaGEM), a genome-scale metabolic model of an organism or community that the file does not name. It holds 6 reactions and 11 genes.
The model file names no subsystems; reactions are grouped by the subsystem or pathway that their identifiers have in BiGG, VMH, KEGG or MetaCyc, so a group may be only a fragment of its pathway.

reaction | equation | compartment | EC | gene rule | PMID
ATP synthase (four protons for one ATP) (periplasm) | ADP [cytosol] + Phosphate [cytosol] + 4 H+ [periplasm] → ATP [cytosol] + 3 H+ [cytosol] + H2O [cytosol] | several | 3.6.3.14 | - | -
Calcium transport via ABC system | ATP [cytosol] + H2O [cytosol] + Calcium [extracellular space] → ADP [cytosol] + Calcium [cytosol] + H+ [cytosol] + Phosphate [cytosol] | several | 3.6.3.8 | EIY80021_1 | -
Cytochrome oxidase bd (ubiquinol-8: 2 protons) | 2 H+ [cytosol] + 0.5 O2 [cytosol] + Ubiquinol-8 [cytosol] → H2O [cytosol] + Ubiquinone-8 [cytosol] + 2 H+ [extracellular space] | several | - | EIY83104_1 and EIY83105_1 | -
Cytochrome oxidase bd (ubiquinol-8: 2 protons) (periplasm) | 2 H+ [cytosol] + 0.5 O2 [cytosol] + Ubiquinol-8 [cytosol] → H2O [cytosol] + Ubiquinone-8 [cytosol] + 2 H+ [periplasm] | several | - | EIY83104_1 and EIY83105_1 | -
NADH dehydrogenase (ubiquinone-8 ) | H+ + NADH + Ubiquinone-8 → NAD+ + Ubiquinol-8 | cytosol | - | EIY80726_1 | -
Thioredoxin reductase (NADPH) | H+ + NADPH + Oxidized thioredoxin → NADP+ + Reduced thioredoxin | cytosol | 1.8.1.9 | EIY76368_1 or EIY78616_1 or EIY80014_1 or EIY81921_1 or (EIY76368_1 and EIY80014_1) or (EIY76368_1 and EIY81539_1) or (EIY76368_1 and EIY81922_1) or (EIY76368_1 and EIY82081_1) | -